SRR9220534.asm1 (Gibbons-Lab/2021_microbiome_course_data): Folate Metabolism
Organism: an organism or community that the file does not name
17 reactions and 22 genes.
The model file names no subsystems; reactions are grouped by the subsystem or pathway that their identifiers have in BiGG, VMH, KEGG or MetaCyc, so a group may be only a fragment of its pathway.

- 2-Amino-4-hydroxy-6-(erythro-1,2,3-trihydroxypropyl)dihydropteridine triphosphate + 3 H2O -> Dihydroneopterin + 2 H+ + 3 Phosphate in the cytosol. Alkaline phosphatase  Dihydroneopterin (EC 3.1.3.1), encoded by k141_105_113 or k141_55_60. KEGG R04620; MetaNetX MNXR139295.
- Folate + NADPH + H+ -> 7,8-Dihydrofolate + NADP+ in the cytosol. Folate reductase (EC 1.5.1.3), encoded by k141_75_149. Rhea 31103, 31104; KEGG R02236; MetaNetX MNXR97400.
- Glycolaldehyde + H2O + NAD+ -> Glycolate + 2 H+ + NADH in the cytosol. Glycolaldehyde dehydrogenase (EC 1.2.1.21), encoded by k141_20_138 or k141_33_14 or k141_48_26 or k141_64_188 or k141_76_104 or k141_97_29. Rhea 20001, 20002; KEGG R01333; MetaNetX MNXR100060.
- 2 Amino 4 hydroxy 6 hydroxymethyl 7 8 dihydropteridine + ATP -> 2 Amino 4 hydroxy 6 hydroxymethyl 7 8 dihydropteridine diphosphate + AMP + H+ in the cytosol. 2-amino-4-hydroxy-6-hydroxymethyldihydropteridine diphosphokinase, encoded by k141_75_59 or k141_99_90. MetaNetX MNXR138523.
- 2 Amino 4 hydroxy 6 hydroxymethyl 7 8 dihydropteridine diphosphate + 4-Aminobenzoate -> Dihydropteroate + Diphosphate in the cytosol. Dihydropteroate synthase (EC 2.5.1.15), encoded by k141_99_90. MetaNetX MNXR143108.
- 5-Formyltetrahydrofolate + H+ -> H2O + 5,10-Methenyltetrahydrofolate in the cytosol. Aminomethyltransferase (EC 2.1.2.10), encoded by k141_108_262 or k141_108_268. Rhea 34767, 34768; KEGG R02300; MetaNetX MNXR99614.
- H2O + 5,10-Methenyltetrahydrofolate <-> 10-Formyltetrahydrofolate + H+ in the cytosol. Methenyltetrahydrofolate cyclohydrolase (EC 1.5.1.15, 3.5.4.9), encoded by k141_92_37. Rhea 23700, 23701; KEGG R01655; MetaNetX MNXR101748.
- 10-Formyltetrahydrofolate + H2O -> Formate + H+ + 5,6,7,8-Tetrahydrofolate in the cytosol. Formyltetrahydrofolate deformylase (EC 3.5.1.10), encoded by k141_20_67. Rhea 19833, 19834; KEGG R00944; MetaNetX MNXR99669.
- ATP + Formate + 5,6,7,8-Tetrahydrofolate -> 10-Formyltetrahydrofolate + ADP + Phosphate in the cytosol. Formate-tetrahydrofolate ligase (EC 6.3.4.3), encoded by k141_92_37. Rhea 20221, 20222; KEGG R00943; MetaNetX MNXR99672.
- Glycine + NAD+ + 5,6,7,8-Tetrahydrofolate -> CO2 + 5,10-Methylenetetrahydrofolate + NADH + Ammonium in the cytosol. Glycine Cleavage System (EC 1.4.4.2, 1.8.1.4, 2.1.2.10), encoded by k141_108_261 or (k141_108_260 and k141_108_261 and k141_108_262 and k141_75_85). Rhea 27758, 27759; KEGG R01221; MetaNetX MNXR100330.
- 5,10-Methylenetetrahydrofolate + NADP+ <-> 5,10-Methenyltetrahydrofolate + NADPH in the cytosol. Methylenetetrahydrofolate dehydrogenase (NADP) (EC 1.5.1.5), encoded by k141_92_37. Rhea 22812, 22813; KEGG R01220; MetaNetX MNXR101749.
- H2O + 5,10-Methenyltetrahydrofolate -> 10-Formyltetrahydrofolate + H+ in the cytosol. Methenyltetrahydrofolate cyclohydrolase (EC 1.5.1.15, 3.5.4.9), encoded by k141_92_37. Rhea 23700, 23701; KEGG R01655; MetaNetX MNXR101748.
- H2O + 5,10-Methenyltetrahydrofolate -> 5-Formyltetrahydrofolate + H+ in the cytosol. Tetrahydrofolate aminomethyltransferase (EC 2.1.2.10), encoded by k141_64_289. Rhea 34767, 34768; KEGG R02300; MetaNetX MNXR99614.
- 5-Formyltetrahydrofolate + ATP -> ADP + 5,10-Methenyltetrahydrofolate + Phosphate in the cytosol. 5 formethyltetrahydrofolate cyclo ligase (EC 6.3.3.2), encoded by k141_108_268. Rhea 10488, 10489; KEGG R02301; MetaNetX MNXR99668.
- 5,10-Methylenetetrahydrofolate + NAD+ -> 5,10-Methenyltetrahydrofolate + NADH in the cytosol. Methylenetetrahydrofolate dehydrogenase  NAD (EC 1.5.1.15), encoded by k141_100_184 or k141_92_37. Rhea 22892, 22893; KEGG R01218; MetaNetX MNXR101750.
- 2 H+ + 5,10-Methylenetetrahydrofolate + NADH -> 5-Methyltetrahydrofolate + NAD+ in the cytosol. 5,10-methylenetetrahydrofolate reductase (NADH) (EC 1.5.1.20), encoded by k141_46_76. Rhea 19821, 19822; KEGG R07168; MetaNetX MNXR101751.
- 2 H+ + 5,10-Methylenetetrahydrofolate + NADPH -> 5-Methyltetrahydrofolate + NADP+ in the cytosol. 5 10 methylenetetrahydrofolatereductase  NADPH (EC 1.5.1.20), encoded by k141_100_192 or k141_46_76. Rhea 19817, 19818; KEGG R01224; MetaNetX MNXR101752.

Genes: k141_105_113, k141_55_60, k141_99_90, k141_75_149, k141_108_262, k141_108_268, k141_20_67, k141_92_37, k141_20_138, k141_33_14, k141_48_26, k141_64_188, k141_76_104, k141_97_29, k141_108_261, k141_108_260, k141_75_85, k141_75_59, k141_100_184, k141_46_76, k141_100_192, k141_64_289